488.146 (emmamglass/PATHGENN): Vitamin B6 metabolism
Organism: Neisseria mucosa
9 reactions and 7 genes.
The model file names no subsystems; reactions are grouped by the subsystem or pathway that their identifiers have in BiGG, VMH, KEGG or MetaCyc, so a group may be only a fragment of its pathway.
The model names genes by KEGG entries, such as nsf:FAH66_03100. These are probably homologs, not this organism's own genes.

- 4-(Phosphonooxy)-threonine + H2O => 4-Hydroxy-L-threonine + Phosphate in the cytosol. O-Phospho-4-hydroxy-L-threonine phospho-lyase (adding water) (EC 4.2.3.1), encoded by nsf:FAH66_03100.
- Pyridoxamine phosphate + H2O + O2 => NH3 + Pyridoxal phosphate + H2O2 in the cytosol. 1.4.3.5 (Plastidal), encoded by nsf:FAH66_03765 or mpli:E1742_13285.
- Pyridoxol + O2 => Pyridoxal + H2O2 in the cytosol. Pyridoxine:oxygen oxidoreductase (deaminating) (EC 1.1.3.12, 1.4.3.5), encoded by nsf:FAH66_03765 or mpli:E1742_13285.
- PM + H2O + O2 => NH3 + H2O2 + Pyridoxal in the cytosol. Pyridoxamine:oxygen oxidoreductase (deaminating) (EC 1.4.3.5), encoded by nsf:FAH66_03765 or mpli:E1742_13285.
- NAD + 4-(Phosphonooxy)-threonine <=> 2-Amino-3-oxo-4-phosphonooxybutyrate + NADH + H+ in the cytosol. NAD-dependent threonine 4-phosphate dehydrogenase (EC 1.1.1.262), encoded by nsf:FAH66_09915.
- H+ + 2-Amino-3-oxo-4-phosphonooxybutyrate => CO2 + 3-Amino-2-oxopropyl phosphate in the cytosol. rxn05116, encoded by nsf:FAH66_09915.
- 3-Amino-2-oxopropyl phosphate + 1-deoxy-D-xylulose5-phosphate => Pyridoxine phosphate + 2 H2O + Phosphate + H+ in the cytosol. pyridoxine 5'-phosphate synthase (EC 2.6.99.2), encoded by nsf:FAH66_03950 or ctt:CtCNB1_0984.
- O2 + Pyridoxine phosphate => Pyridoxal phosphate + H2O2 in the cytosol. 1.4.3.5 (Plastidal), encoded by nsf:FAH66_03765 or mpli:E1742_13285.
- 4-(Phosphonooxy)-threonine + 2-Oxoglutarate <=> 2-Oxo-3-hydroxy-4-phosphobutanoate + L-Glutamate in the cytosol. O-Phospho-4-hydroxy-L-threonine:2-oxoglutarate aminotransferase (EC 2.6.1.52), encoded by nsf:FAH66_01435.